Tyrosine metabolism in Corynebacterium diphtheriae bv. mitis
Subsystem of 1806053.29 (emmamglass/PATHGENN), a genome-scale metabolic model of Corynebacterium diphtheriae bv. mitis. It holds 4 reactions and 4 genes.
The model file names no subsystems; reactions are grouped by the subsystem or pathway that their identifiers have in BiGG, VMH, KEGG or MetaCyc, so a group may be only a fragment of its pathway.
Identifiers like cde:CDHC02_2010 are KEGG genes, often of other species, which seem to stand in for this genome's matching genes.

- 3,4-Dihydroxymandelaldehyde + NADH + H+ <=> 3,4-Dihydroxyphenylethyleneglycol + NAD in the cytosol. 3,4-Dihydroxyphenylglycolaldehyde Reductase (EC 1.1.1.1), encoded by cde:CDHC02_2010 or bmyo:BG05_2495.
- L-Dopa + O2 => 4-(L-Alanin-3-yl)-2-hydroxy-cis,cis-muconate 6-semialdehyde + H+ in the cytosol. 3,4-Dihydroxy-L-Phenylalanine:Oxygen 4,5-Oxidoreductase (Recyclizing) (EC 1.13.11.-, 1.13.11.29), encoded by mtv:RVBD_0781.
- 5-Carboxy-2-oxohept-3-enedioate + H+ => 2-Hydroxyhepta-2,4-dienedioate + CO2 in the cytosol. 5-Oxopent-3-ene-1,2,5-tricarboxylate carboxy-lyase (EC 4.1.1.68), encoded by sti:Sthe_2803.
- 2-Oxohept-3-enedioate <=> 2-Hydroxyhepta-2,4-dienedioate in the cytosol. rxn02885 (EC 5.3.2.M1, 5.3.3.-), encoded by sti:Sthe_2803.